One subsystem of AGORA2 Helicobacter pylori GAM263BFi, a genome-scale metabolic model of Helicobacter pylori GAM263BFi, version 2.01: 12 reactions and 18 genes.
Reactions are grouped by the subsystem they have in other AGORA2 strains.

- 2 Acetyl-CoA ⇌ Acetoacetyl-CoA + Coenzyme A in the cytoplasm. Acetyl Coenzyme A C-Acetyltransferase (EC 2.3.1.9), encoded by HMPREF1419_RS09375 or HMPREF1419_RS09375 or WP_001956326.1.
- chorismate + L-glutamine → anthranilate + L-glutamate + proton + Pyruvate in the cytoplasm. anthranilate synthase (EC 4.1.3.27), encoded by 1159047.3.1333_2.peg or 1159047.3.1334_1.peg.
- anthranilate + 5-Phospho-alpha-D-ribose 1-diphosphate → Diphosphate + N-(5-Phospho-D-ribosyl)anthranilate in the cytoplasm. anthranilate phosphoribosyltransferase (EC 2.4.2.18), encoded by 1159047.3.1332_5.peg.
- N-(5-Phospho-D-ribosyl)anthranilate ⇌ 1-(2-Carboxyphenylamino)-1-deoxy-D-ribulose 5-phosphate in the cytoplasm. phosphoribosylanthranilate isomerase (EC 5.3.1.24), encoded by 1159047.3.1331_9_6.peg.
- 1-(2-Carboxyphenylamino)-1-deoxy-D-ribulose 5-phosphate + proton → C-(3-Indolyl)-glycerol 3-phosphate + Carbon dioxide + Water in the cytoplasm. indole-3-glycerol-phosphate synthase (EC 4.1.1.48), encoded by 1159047.3.1331_9_6.peg.
- C-(3-Indolyl)-glycerol 3-phosphate + L-serine → Glyceraldehyde 3-phosphate + Water + L-tryptophan in the cytoplasm. tryptophan synthase (indoleglycerol phosphate) (EC 4.2.1.20), encoded by 1159047.3.1329_10.peg or 1159047.3.1330_11.peg.
- C-(3-Indolyl)-glycerol 3-phosphate ⇌ Glyceraldehyde 3-phosphate + Indole in the cytoplasm. (1S,2R)-1-C-(indol-3-yl)glycerol 3-phosphate (EC 4.2.1.20), encoded by (HMPREF1419_RS05245 and HMPREF1419_RS05240) or HMPREF1419_RS07910.
- Indole + L-serine → Water + L-tryptophan in the cytoplasm. tryptophan synthase (indole) (EC 4.2.1.122, 4.2.1.20), encoded by (HMPREF1419_RS05240 and HMPREF1419_RS05245) or HMPREF1419_RS07910.
- chorismate + Ammonium → anthranilate + Water + proton + Pyruvate in the cytoplasm. anthranilate synthase 2 (EC 4.1.3.27), encoded by HMPREF1419_RS05265 and HMPREF1419_RS05260.
- 5-(beta-Formylethyl)-4,6-dihydroxypicolinate + Water + Nicotinamide adenine dinucleotide phosphate ⇌ 5-(beta-Carboxyethyl)-4,6-dihydroxypicolinate + 2 proton + Nicotinamide adenine dinucleotide phosphate - reduced in the cytoplasm. 5-(2-Formylethyl)-4,6-dihydroxypicolinate: NADP+ Oxidoreductase, encoded by HMPREF1419_RS04490 or WP_001955675.1.
- 5-(beta-Formylethyl)-4,6-dihydroxypicolinate + Water + Nicotinamide adenine dinucleotide ⇌ 5-(beta-Carboxyethyl)-4,6-dihydroxypicolinate + 2 proton + Nicotinamide adenine dinucleotide - reduced in the cytoplasm. 5-(2-Formylethyl)-4,6-dihydroxypicolinate: NAD+ Oxidoreductase, encoded by HMPREF1419_RS04490 or WP_001955675.1.
- 2 3-hydroxyanthranilate + 4 O2 → Cinnavalininate + 2 Hydrogen peroxide + 4 proton + 2 superoxide in the cytoplasm. Catalase (EC 1.11.1.6), encoded by WP_000247392.1 or HMPREF1419_RS08845 or HMPREF1419_RS05325.

Subsystem: Tryptophan metabolism